Halo_GEM_v2 (Halo-GEM): L-histidine degradation III;L-histidine degradation VI;L-histidine degradation II;L-histidine degradation I
Organism: an organism that the file does not name
3 reactions and 3 genes.

- L-Histidine -> ammonium + urocanate in the cytosol. histidase (EC 4.3.1.3), encoded by TD01GL002442.
- H2O + urocanate -> 4-imidazolone-5-propanoate in the cytosol. urocanase (EC 4.2.1.49), encoded by TD01GL002441.
- 4-imidazolone-5-propanoate + H2O -> N-formimino-L-glutamate in the cytosol. imidazolone-5-propionate hydrolase;imidazole propionase;imidazolonepropionase (EC 3.5.2.7), encoded by TD01GL002439.

Genes: TD01GL002442, TD01GL002441, TD01GL002439